# Metabolic pathways - Sphingomonas aliaeris (part 1 of 7)
KEGG pathway sari01100
Organism: Sphingomonas aliaeris (Prokaryotes > Bacteria > Alphaproteobacteria > Sphingomonas)
Projected from a reference pathway through KEGG orthologs, so not all of it need apply to this organism.
Class: Pathway map

[Fatty acid biosynthesis, elongation (module M00083, complete in this genome)]
(1) Acetyl-[acyl-carrier protein] + Malonyl-[acyl-carrier protein] <=> Acetoacetyl-[acp]. Acetyl-[acyl-carrier protein] + Malonyl-[acyl-carrier protein] <=> Acetoacetyl-[acp] + CO2 + Acyl-carrier protein (R04355, EC 2.3.1.179). Catalysed by 3-oxoacyl-[acyl-carrier-protein] synthase II: fabF (H5J25_10000).
(2) Acetoacetyl-[acp] <=> (3R)-3-Hydroxybutanoyl-[acyl-carrier protein]. (3R)-3-Hydroxybutanoyl-[acyl-carrier protein] + NADP+ <=> Acetoacetyl-[acp] + NADPH + H+ (R04533, EC 1.1.1.100). Catalysed by 3-oxoacyl-[acyl-carrier protein] reductase: H5J25_03595, H5J25_04640, fabG (H5J25_10010), H5J25_12235.
(3) (3R)-3-Hydroxybutanoyl-[acyl-carrier protein] <=> But-2-enoyl-[acyl-carrier protein]. (3R)-3-Hydroxybutanoyl-[acyl-carrier protein] <=> But-2-enoyl-[acyl-carrier protein] + H2O (R04428, EC 4.2.1.59). Catalysed by 3-hydroxyacyl-[acyl-carrier-protein] dehydratase: fabZ (H5J25_09165).
(4) But-2-enoyl-[acyl-carrier protein] <=> Butyryl-[acp]. Butyryl-[acp] + NAD+ <=> But-2-enoyl-[acyl-carrier protein] + NADH + H+ (R04429, EC 1.3.1.9). Catalysed by enoyl-[acyl-carrier protein] reductase I: fabI (H5J25_03305); enoyl-[acyl-carrier protein] reductase II: H5J25_15860. Alternatively: Butyryl-[acp] + NADP+ <=> But-2-enoyl-[acyl-carrier protein] + NADPH + H+ (R04430, EC 1.3.1.10). Catalysed by enoyl-[acyl-carrier protein] reductase I: fabI.
(5) Butyryl-[acp] + Malonyl-[acyl-carrier protein] <=> 3-Oxohexanoyl-[acp]. Butyryl-[acp] + Malonyl-[acyl-carrier protein] <=> 3-Oxohexanoyl-[acp] + CO2 + Acyl-carrier protein (R04952, EC 2.3.1.179). Catalysed by 3-oxoacyl-[acyl-carrier-protein] synthase II: fabF.
(6) 3-Oxohexanoyl-[acp] <=> (3R)-3-Hydroxyhexanoyl-[acyl-carrier protein]. (3R)-3-Hydroxyhexanoyl-[acyl-carrier protein] + NADP+ <=> 3-Oxohexanoyl-[acp] + NADPH + H+ (R04953, EC 1.1.1.100). Catalysed by 3-oxoacyl-[acyl-carrier protein] reductase: H5J25_03595, H5J25_04640, fabG, H5J25_12235.
(7) (3R)-3-Hydroxyhexanoyl-[acyl-carrier protein] <=> trans-Hex-2-enoyl-[acp]. (3R)-3-Hydroxyhexanoyl-[acyl-carrier protein] <=> trans-Hex-2-enoyl-[acp] + H2O (R04954, EC 4.2.1.59). Catalysed by 3-hydroxyacyl-[acyl-carrier-protein] dehydratase: fabZ.
(8) trans-Hex-2-enoyl-[acp] <=> Hexanoyl-[acp]. Hexanoyl-[acp] + NAD+ <=> trans-Hex-2-enoyl-[acp] + NADH + H+ (R04955, EC 1.3.1.9). Catalysed by enoyl-[acyl-carrier protein] reductase I: fabI; enoyl-[acyl-carrier protein] reductase II: H5J25_15860. Alternatively: Hexanoyl-[acp] + NADP+ <=> trans-Hex-2-enoyl-[acp] + NADPH + H+ (R04956, EC 1.3.1.10). Catalysed by enoyl-[acyl-carrier protein] reductase I: fabI.
(9) Hexanoyl-[acp] + Malonyl-[acyl-carrier protein] <=> 3-Oxooctanoyl-[acp]. Hexanoyl-[acp] + Malonyl-[acyl-carrier protein] <=> 3-Oxooctanoyl-[acp] + CO2 + Acyl-carrier protein (R04957, EC 2.3.1.179). Catalysed by 3-oxoacyl-[acyl-carrier-protein] synthase II: fabF.
(10) 3-Oxooctanoyl-[acp] <=> (3R)-3-Hydroxyoctanoyl-[acyl-carrier protein]. (3R)-3-Hydroxyoctanoyl-[acyl-carrier protein] + NADP+ <=> 3-Oxooctanoyl-[acp] + NADPH + H+ (R04536, EC 1.1.1.100). Catalysed by 3-oxoacyl-[acyl-carrier protein] reductase: H5J25_03595, H5J25_04640, fabG, H5J25_12235.
(11) (3R)-3-Hydroxyoctanoyl-[acyl-carrier protein] <=> trans-Oct-2-enoyl-[acp]. (3R)-3-Hydroxyoctanoyl-[acyl-carrier protein] <=> trans-Oct-2-enoyl-[acp] + H2O (R04537, EC 4.2.1.59). Catalysed by 3-hydroxyacyl-[acyl-carrier-protein] dehydratase: fabZ.
(12) trans-Oct-2-enoyl-[acp] <=> Octanoyl-[acp]. Octanoyl-[acp] + NAD+ <=> trans-Oct-2-enoyl-[acp] + NADH + H+ (R04958, EC 1.3.1.9). Catalysed by enoyl-[acyl-carrier protein] reductase I: fabI; enoyl-[acyl-carrier protein] reductase II: H5J25_15860. Alternatively: Octanoyl-[acp] + NADP+ <=> trans-Oct-2-enoyl-[acp] + NADPH + H+ (R04959, EC 1.3.1.10). Catalysed by enoyl-[acyl-carrier protein] reductase I: fabI.
(13) Octanoyl-[acp] + Malonyl-[acyl-carrier protein] <=> 3-Oxodecanoyl-[acp]. Octanoyl-[acp] + Malonyl-[acyl-carrier protein] <=> 3-Oxodecanoyl-[acp] + CO2 + Acyl-carrier protein (R04960, EC 2.3.1.179). Catalysed by 3-oxoacyl-[acyl-carrier-protein] synthase II: fabF.
(14) 3-Oxodecanoyl-[acp] <=> (3R)-3-Hydroxydecanoyl-[acyl-carrier protein]. (3R)-3-Hydroxydecanoyl-[acyl-carrier protein] + NADP+ <=> 3-Oxodecanoyl-[acp] + NADPH (R04534, EC 1.1.1.100). Catalysed by 3-oxoacyl-[acyl-carrier protein] reductase: H5J25_03595, H5J25_04640, fabG, H5J25_12235.
(15) (3R)-3-Hydroxydecanoyl-[acyl-carrier protein] <=> trans-Dec-2-enoyl-[acp]. (3R)-3-Hydroxydecanoyl-[acyl-carrier protein] <=> trans-Dec-2-enoyl-[acp] + H2O (R04535, EC 4.2.1.59). Catalysed by 3-hydroxyacyl-[acyl-carrier-protein] dehydratase: fabZ.
(16) trans-Dec-2-enoyl-[acp] <=> Decanoyl-[acp]. Decanoyl-[acp] + NAD+ <=> trans-Dec-2-enoyl-[acp] + NADH + H+ (R04961, EC 1.3.1.9). Catalysed by enoyl-[acyl-carrier protein] reductase I: fabI; enoyl-[acyl-carrier protein] reductase II: H5J25_15860. Alternatively: Decanoyl-[acp] + NADP+ <=> trans-Dec-2-enoyl-[acp] + NADPH + H+ (R04962, EC 1.3.1.10). Catalysed by enoyl-[acyl-carrier protein] reductase I: fabI.
(17) Decanoyl-[acp] + Malonyl-[acyl-carrier protein] <=> 3-Oxododecanoyl-[acp]. Decanoyl-[acp] + Malonyl-[acyl-carrier protein] <=> 3-Oxododecanoyl-[acp] + CO2 + Acyl-carrier protein (R04963, EC 2.3.1.179). Catalysed by 3-oxoacyl-[acyl-carrier-protein] synthase II: fabF.
(18) 3-Oxododecanoyl-[acp] <=> (3R)-3-Hydroxydodecanoyl-[acyl-carrier protein]. (3R)-3-Hydroxydodecanoyl-[acyl-carrier protein] + NADP+ <=> 3-Oxododecanoyl-[acp] + NADPH + H+ (R04964, EC 1.1.1.100). Catalysed by 3-oxoacyl-[acyl-carrier protein] reductase: H5J25_03595, H5J25_04640, fabG, H5J25_12235.
(19) (3R)-3-Hydroxydodecanoyl-[acyl-carrier protein] <=> trans-Dodec-2-enoyl-[acp]. (3R)-3-Hydroxydodecanoyl-[acyl-carrier protein] <=> trans-Dodec-2-enoyl-[acp] + H2O (R04965, EC 4.2.1.59). Catalysed by 3-hydroxyacyl-[acyl-carrier-protein] dehydratase: fabZ.
(20) trans-Dodec-2-enoyl-[acp] <=> Dodecanoyl-[acyl-carrier protein]. Dodecanoyl-[acyl-carrier protein] + NAD+ <=> trans-Dodec-2-enoyl-[acp] + NADH + H+ (R04724, EC 1.3.1.9). Catalysed by enoyl-[acyl-carrier protein] reductase I: fabI; enoyl-[acyl-carrier protein] reductase II: H5J25_15860. Alternatively: Dodecanoyl-[acyl-carrier protein] + NADP+ <=> trans-Dodec-2-enoyl-[acp] + NADPH + H+ (R04725, EC 1.3.1.10). Catalysed by enoyl-[acyl-carrier protein] reductase I: fabI.
(21) Dodecanoyl-[acyl-carrier protein] + Malonyl-[acyl-carrier protein] <=> 3-Oxotetradecanoyl-[acp]. Dodecanoyl-[acyl-carrier protein] + Malonyl-[acyl-carrier protein] <=> 3-Oxotetradecanoyl-[acp] + CO2 + Acyl-carrier protein (R04726, EC 2.3.1.179). Catalysed by 3-oxoacyl-[acyl-carrier-protein] synthase II: fabF.
(22) 3-Oxotetradecanoyl-[acp] <=> (3R)-3-Hydroxytetradecanoyl-[acyl-carrier protein]. (3R)-3-Hydroxytetradecanoyl-[acyl-carrier protein] + NADP+ <=> 3-Oxotetradecanoyl-[acp] + NADPH + H+ (R04566, EC 1.1.1.100). Catalysed by 3-oxoacyl-[acyl-carrier protein] reductase: H5J25_03595, H5J25_04640, fabG, H5J25_12235.
(23) (3R)-3-Hydroxytetradecanoyl-[acyl-carrier protein] <=> trans-Tetradec-2-enoyl-[acp]. (3R)-3-Hydroxytetradecanoyl-[acyl-carrier protein] <=> trans-Tetradec-2-enoyl-[acp] + H2O (R04568, EC 4.2.1.59). Catalysed by 3-hydroxyacyl-[acyl-carrier-protein] dehydratase: fabZ.
(24) trans-Tetradec-2-enoyl-[acp] <=> Tetradecanoyl-[acp]. Tetradecanoyl-[acp] + NAD+ <=> trans-Tetradec-2-enoyl-[acp] + NADH + H+ (R04966, EC 1.3.1.9). Catalysed by enoyl-[acyl-carrier protein] reductase I: fabI; enoyl-[acyl-carrier protein] reductase II: H5J25_15860. Alternatively: Tetradecanoyl-[acp] + NADP+ <=> trans-Tetradec-2-enoyl-[acp] + NADPH + H+ (R04967, EC 1.3.1.10). Catalysed by enoyl-[acyl-carrier protein] reductase I: fabI.
(25) Tetradecanoyl-[acp] + Malonyl-[acyl-carrier protein] <=> 3-Oxohexadecanoyl-[acp]. Tetradecanoyl-[acp] + Malonyl-[acyl-carrier protein] <=> 3-Oxohexadecanoyl-[acp] + CO2 + Acyl-carrier protein (R04968, EC 2.3.1.179). Catalysed by 3-oxoacyl-[acyl-carrier-protein] synthase II: fabF.
(26) 3-Oxohexadecanoyl-[acp] <=> (3R)-3-Hydroxypalmitoyl-[acyl-carrier protein]. (3R)-3-Hydroxypalmitoyl-[acyl-carrier protein] + NADP+ <=> 3-Oxohexadecanoyl-[acp] + NADPH + H+ (R04543, EC 1.1.1.100). Catalysed by 3-oxoacyl-[acyl-carrier protein] reductase: H5J25_03595, H5J25_04640, fabG, H5J25_12235.
(27) (3R)-3-Hydroxypalmitoyl-[acyl-carrier protein] <=> trans-Hexadec-2-enoyl-[acp]. (3R)-3-Hydroxypalmitoyl-[acyl-carrier protein] <=> trans-Hexadec-2-enoyl-[acp] + H2O (R04544, EC 4.2.1.59). Catalysed by 3-hydroxyacyl-[acyl-carrier-protein] dehydratase: fabZ.
(28) trans-Hexadec-2-enoyl-[acp] <=> Hexadecanoyl-[acp]. Hexadecanoyl-[acp] + NAD+ <=> trans-Hexadec-2-enoyl-[acp] + NADH + H+ (R04969, EC 1.3.1.9). Catalysed by enoyl-[acyl-carrier protein] reductase I: fabI; enoyl-[acyl-carrier protein] reductase II: H5J25_15860. Alternatively: Hexadecanoyl-[acp] + NADP+ <=> trans-Hexadec-2-enoyl-[acp] + NADPH + H+ (R04970, EC 1.3.1.10). Catalysed by enoyl-[acyl-carrier protein] reductase I: fabI.

[beta-Oxidation (module M00087, complete in this genome)]
(1) Palmitoyl-CoA <=> trans-Hexadec-2-enoyl-CoA. Palmitoyl-CoA + FAD <=> trans-Hexadec-2-enoyl-CoA + FADH2 (R01279, EC 1.3.8.7, 1.3.8.8). Catalysed by acyl-CoA dehydrogenase: H5J25_02405, H5J25_11745, H5J25_11785, H5J25_13045; long-chain-acyl-CoA dehydrogenase: H5J25_02430.
(2) trans-Hexadec-2-enoyl-CoA <=> (S)-3-Hydroxyhexadecanoyl-CoA. (S)-3-Hydroxyhexadecanoyl-CoA <=> trans-Hexadec-2-enoyl-CoA + H2O (R04738, EC 4.2.1.17). Catalysed by enoyl-CoA hydratase: H5J25_16600.
(3) (S)-3-Hydroxyhexadecanoyl-CoA <=> 3-Oxopalmitoyl-CoA. (S)-3-Hydroxyhexadecanoyl-CoA + NAD+ <=> 3-Oxopalmitoyl-CoA + NADH + H+ (R04737, EC 1.1.1.35). Catalysed by 3-hydroxyacyl-CoA dehydrogenase: H5J25_11740.
(4) 3-Oxopalmitoyl-CoA <=> Tetradecanoyl-CoA + Acetyl-CoA. Reaction R03991. No gene is listed for this step.
(5) Tetradecanoyl-CoA <=> trans-Tetradec-2-enoyl-CoA. Tetradecanoyl-CoA + FAD <=> trans-Tetradec-2-enoyl-CoA + FADH2 (R03990, EC 1.3.8.7, 1.3.8.8). Catalysed by acyl-CoA dehydrogenase: H5J25_02405, H5J25_11745, H5J25_11785, H5J25_13045; long-chain-acyl-CoA dehydrogenase: H5J25_02430.
(6) trans-Tetradec-2-enoyl-CoA <=> (S)-3-Hydroxytetradecanoyl-CoA. (S)-3-Hydroxytetradecanoyl-CoA <=> trans-Tetradec-2-enoyl-CoA + H2O (R04740, EC 4.2.1.17). Catalysed by enoyl-CoA hydratase: H5J25_16600.
(7) (S)-3-Hydroxytetradecanoyl-CoA <=> 3-Oxotetradecanoyl-CoA. (S)-3-Hydroxytetradecanoyl-CoA + NAD+ <=> 3-Oxotetradecanoyl-CoA + NADH (R04739, EC 1.1.1.35). Catalysed by 3-hydroxyacyl-CoA dehydrogenase: H5J25_11740.
(8) 3-Oxotetradecanoyl-CoA <=> Lauroyl-CoA + Acetyl-CoA. Reaction R03858. No gene is listed for this step.
(9) Lauroyl-CoA <=> 2-trans-Dodecenoyl-CoA. Lauroyl-CoA + FAD <=> 2-trans-Dodecenoyl-CoA + FADH2 (R03857, EC 1.3.8.7, 1.3.8.8). Catalysed by acyl-CoA dehydrogenase: H5J25_02405, H5J25_11745, H5J25_11785, H5J25_13045; long-chain-acyl-CoA dehydrogenase: H5J25_02430.
(10) 2-trans-Dodecenoyl-CoA <=> (S)-3-Hydroxydodecanoyl-CoA. (S)-3-Hydroxydodecanoyl-CoA <=> 2-trans-Dodecenoyl-CoA + H2O (R04170, EC 4.2.1.17). Catalysed by enoyl-CoA hydratase: H5J25_16600.
(11) (S)-3-Hydroxydodecanoyl-CoA <=> 3-Oxododecanoyl-CoA. (S)-3-Hydroxydodecanoyl-CoA + NAD+ <=> 3-Oxododecanoyl-CoA + NADH + H+ (R04741, EC 1.1.1.35). Catalysed by 3-hydroxyacyl-CoA dehydrogenase: H5J25_11740.
(12) 3-Oxododecanoyl-CoA <=> Decanoyl-CoA + Acetyl-CoA. Reaction R04742. No gene is listed for this step.
(13) Decanoyl-CoA <=> trans-Dec-2-enoyl-CoA. Decanoyl-CoA + FAD <=> trans-Dec-2-enoyl-CoA + FADH2 (R04754, EC 1.3.8.7, 1.3.8.8). Catalysed by acyl-CoA dehydrogenase: H5J25_02405, H5J25_11745, H5J25_11785, H5J25_13045; long-chain-acyl-CoA dehydrogenase: H5J25_02430.
(14) trans-Dec-2-enoyl-CoA <=> (S)-Hydroxydecanoyl-CoA. (S)-Hydroxydecanoyl-CoA <=> trans-Dec-2-enoyl-CoA + H2O (R04744, EC 4.2.1.17). Catalysed by enoyl-CoA hydratase: H5J25_16600.
(15) (S)-Hydroxydecanoyl-CoA <=> 3-Oxodecanoyl-CoA. (S)-Hydroxydecanoyl-CoA + NAD+ <=> 3-Oxodecanoyl-CoA + NADH + H+ (R04743, EC 1.1.1.35). Catalysed by 3-hydroxyacyl-CoA dehydrogenase: H5J25_11740.
(16) 3-Oxodecanoyl-CoA <=> Octanoyl-CoA + Acetyl-CoA. Reaction R03778. No gene is listed for this step.
(17) Octanoyl-CoA <=> trans-Oct-2-enoyl-CoA. Octanoyl-CoA + FAD <=> trans-Oct-2-enoyl-CoA + FADH2 (R03777, EC 1.3.8.7, 1.3.8.8). Catalysed by acyl-CoA dehydrogenase: H5J25_02405, H5J25_11745, H5J25_11785, H5J25_13045; long-chain-acyl-CoA dehydrogenase: H5J25_02430.
(18) trans-Oct-2-enoyl-CoA <=> (S)-3-Hydroxyoctanoyl-CoA. (S)-3-Hydroxyoctanoyl-CoA <=> trans-Oct-2-enoyl-CoA + H2O (R04746, EC 4.2.1.17). Catalysed by enoyl-CoA hydratase: H5J25_16600.
(19) (S)-3-Hydroxyoctanoyl-CoA <=> 3-Oxooctanoyl-CoA. (S)-3-Hydroxyoctanoyl-CoA + NAD+ <=> 3-Oxooctanoyl-CoA + NADH + H+ (R04745, EC 1.1.1.35). Catalysed by 3-hydroxyacyl-CoA dehydrogenase: H5J25_11740.
(20) 3-Oxooctanoyl-CoA <=> Hexanoyl-CoA + Acetyl-CoA. Reaction R04747. No gene is listed for this step.
(21) Hexanoyl-CoA <=> trans-Hex-2-enoyl-CoA. Hexanoyl-CoA + FAD <=> trans-Hex-2-enoyl-CoA + FADH2 (R04751, EC 1.3.8.7, 1.3.8.8). Catalysed by acyl-CoA dehydrogenase: H5J25_02405, H5J25_11745, H5J25_11785, H5J25_13045; long-chain-acyl-CoA dehydrogenase: H5J25_02430.
(22) trans-Hex-2-enoyl-CoA <=> (S)-Hydroxyhexanoyl-CoA. (S)-Hydroxyhexanoyl-CoA <=> trans-Hex-2-enoyl-CoA + H2O (R04749, EC 4.2.1.17). Catalysed by enoyl-CoA hydratase: H5J25_16600.
(23) (S)-Hydroxyhexanoyl-CoA <=> 3-Oxohexanoyl-CoA. (S)-Hydroxyhexanoyl-CoA + NAD+ <=> 3-Oxohexanoyl-CoA + NADH + H+ (R04748, EC 1.1.1.35). Catalysed by 3-hydroxyacyl-CoA dehydrogenase: H5J25_11740.
(24) 3-Oxohexanoyl-CoA <=> Butanoyl-CoA + Acetyl-CoA. Acetyl-CoA + Butanoyl-CoA <=> CoA + 3-Oxohexanoyl-CoA (R01177, EC 2.3.1.9). Catalysed by acetyl-CoA C-acetyltransferase: H5J25_08020, H5J25_08390, H5J25_13145, H5J25_15980.
(25) Butanoyl-CoA <=> Crotonoyl-CoA. Butanoyl-CoA + FAD <=> FADH2 + Crotonoyl-CoA (R01175, EC 1.3.8.7). Catalysed by acyl-CoA dehydrogenase: H5J25_02405, H5J25_11745, H5J25_11785, H5J25_13045.
(26) Crotonoyl-CoA <=> (S)-3-Hydroxybutanoyl-CoA. (S)-3-Hydroxybutanoyl-CoA <=> Crotonoyl-CoA + H2O (R03026, EC 4.2.1.17). Catalysed by enoyl-CoA hydratase: H5J25_16600.
(27) (S)-3-Hydroxybutanoyl-CoA <=> Acetoacetyl-CoA. (S)-3-Hydroxybutanoyl-CoA + NAD+ <=> Acetoacetyl-CoA + NADH + H+ (R01975, EC 1.1.1.35). Catalysed by 3-hydroxyacyl-CoA dehydrogenase: H5J25_11740.
(28) Acetoacetyl-CoA <=> Acetyl-CoA. 2 Acetyl-CoA <=> CoA + Acetoacetyl-CoA (R00238, EC 2.3.1.9). Catalysed by acetyl-CoA C-acetyltransferase: H5J25_08020, H5J25_08390, H5J25_13145, H5J25_15980.

[Pentose phosphate pathway (Pentose phosphate cycle) (module M00004, complete in this genome)]
(1) beta-D-Glucose 6-phosphate <=> D-Glucono-1,5-lactone 6-phosphate. beta-D-Glucose 6-phosphate + NADP+ <=> D-Glucono-1,5-lactone 6-phosphate + NADPH + H+ (R02736, EC 1.1.1.363, 1.1.1.49). Catalysed by glucose-6-phosphate 1-dehydrogenase: zwf (H5J25_09970). Alternatively: beta-D-Glucose 6-phosphate + NAD+ <=> D-Glucono-1,5-lactone 6-phosphate + NADH + H+ (R10907, EC 1.1.1.363). Catalysed by glucose-6-phosphate 1-dehydrogenase: zwf.
(2) D-Glucono-1,5-lactone 6-phosphate <=> 6-Phospho-D-gluconate. D-Glucono-1,5-lactone 6-phosphate + H2O <=> 6-Phospho-D-gluconate (R02035, EC 3.1.1.31). Catalysed by 6-phosphogluconolactonase: pgl (H5J25_09975); 6-phosphogluconolactonase: H5J25_14800.
(3) 6-Phospho-D-gluconate <=> D-Ribulose 5-phosphate. 6-Phospho-D-gluconate + NADP+ <=> D-Ribulose 5-phosphate + CO2 + NADPH + H+ (R01528, EC 1.1.1.44). Catalysed by 6-phosphogluconate dehydrogenase: gnd (H5J25_14105). Alternatively: 6-Phospho-D-gluconate + NAD+ <=> D-Ribulose 5-phosphate + CO2 + NADH + H+ (R10221, EC 1.1.1.343). Catalysed by 6-phosphogluconate dehydrogenase: gnd.
(4) D-Ribulose 5-phosphate <=> D-Xylulose 5-phosphate (R01529, EC 5.1.3.1). Catalysed by ribulose-phosphate 3-epimerase: H5J25_17960.
(5) From the product of step 3: D-Ribulose 5-phosphate <=> D-Ribose 5-phosphate. D-Ribose 5-phosphate <=> D-Ribulose 5-phosphate (R01056, EC 5.3.1.6). Catalysed by ribose 5-phosphate isomerase A: rpiA (H5J25_14120); ribose 5-phosphate isomerase B: rpiB (H5J25_18150).
(6) D-Ribose 5-phosphate + D-Xylulose 5-phosphate <=> Sedoheptulose 7-phosphate + D-Glyceraldehyde 3-phosphate. Sedoheptulose 7-phosphate + D-Glyceraldehyde 3-phosphate <=> D-Ribose 5-phosphate + D-Xylulose 5-phosphate (R01641, EC 2.2.1.1). Catalysed by transketolase: H5J25_00300, H5J25_00305, tkt (H5J25_14115).
(7) Sedoheptulose 7-phosphate + D-Glyceraldehyde 3-phosphate <=> D-Erythrose 4-phosphate + D-Fructose 6-phosphate (R08575, EC 2.2.1.2). Catalysed by transaldolase: tal (H5J25_14110).
(8) D-Erythrose 4-phosphate + D-Xylulose 5-phosphate <=> D-Fructose 6-phosphate + D-Glyceraldehyde 3-phosphate. D-Fructose 6-phosphate + D-Glyceraldehyde 3-phosphate <=> D-Erythrose 4-phosphate + D-Xylulose 5-phosphate (R01067, EC 2.2.1.1). Catalysed by transketolase: H5J25_00300, H5J25_00305, tkt.
(9) D-Fructose 6-phosphate <=> alpha-D-Glucose 6-phosphate. alpha-D-Glucose 6-phosphate <=> D-Fructose 6-phosphate (R13199, EC 5.3.1.9). Catalysed by glucose-6-phosphate isomerase: pgi (H5J25_16465).
(10) alpha-D-Glucose 6-phosphate <=> beta-D-Glucose 6-phosphate (R02739, EC 5.3.1.9). Catalysed by glucose-6-phosphate isomerase: pgi.

[Lysine biosynthesis, succinyl-DAP pathway, aspartate => lysine (module M00016, complete in this genome)]
(1) L-Aspartate <=> 4-Phospho-L-aspartate. ATP + L-Aspartate <=> ADP + 4-Phospho-L-aspartate (R00480, EC 2.7.2.4). Catalysed by aspartate kinase: H5J25_15865.
(2) 4-Phospho-L-aspartate <=> L-Aspartate 4-semialdehyde. L-Aspartate 4-semialdehyde + Orthophosphate + NADP+ <=> 4-Phospho-L-aspartate + NADPH + H+ (R02291, EC 1.2.1.11). Catalysed by aspartate-semialdehyde dehydrogenase: H5J25_06705.
(3) L-Aspartate 4-semialdehyde <=> (2S,4S)-4-Hydroxy-2,3,4,5-tetrahydrodipicolinate. L-Aspartate 4-semialdehyde + Pyruvate <=> (2S,4S)-4-Hydroxy-2,3,4,5-tetrahydrodipicolinate + H2O (R10147, EC 4.3.3.7). Catalysed by 4-hydroxy-tetrahydrodipicolinate synthase: H5J25_09510, H5J25_20050.
(4) (2S,4S)-4-Hydroxy-2,3,4,5-tetrahydrodipicolinate <=> 2,3,4,5-Tetrahydrodipicolinate. 2,3,4,5-Tetrahydrodipicolinate + NAD+ + H2O <=> (2S,4S)-4-Hydroxy-2,3,4,5-tetrahydrodipicolinate + NADH + H+ (R04198, EC 1.17.1.8). Catalysed by 4-hydroxy-tetrahydrodipicolinate reductase: H5J25_16495. Alternatively: 2,3,4,5-Tetrahydrodipicolinate + NADP+ + H2O <=> (2S,4S)-4-Hydroxy-2,3,4,5-tetrahydrodipicolinate + NADPH + H+ (R04199, EC 1.17.1.8). Catalysed by 4-hydroxy-tetrahydrodipicolinate reductase: H5J25_16495.
(5) 2,3,4,5-Tetrahydrodipicolinate <=> N-Succinyl-2-L-amino-6-oxoheptanedioate. Succinyl-CoA + 2,3,4,5-Tetrahydrodipicolinate + H2O <=> CoA + N-Succinyl-2-L-amino-6-oxoheptanedioate (R04365, EC 2.3.1.117). Catalysed by 2,3,4,5-tetrahydropyridine-2,6-dicarboxylate N-succinyltransferase: dapD (H5J25_13005).
(6) N-Succinyl-2-L-amino-6-oxoheptanedioate <=> N-Succinyl-LL-2,6-diaminoheptanedioate. N-Succinyl-LL-2,6-diaminoheptanedioate + 2-Oxoglutarate <=> N-Succinyl-2-L-amino-6-oxoheptanedioate + L-Glutamate (R04475, EC 2.6.1.17). Catalysed by acetylornithine/N-succinyldiaminopimelate aminotransferase: H5J25_05265.
(7) N-Succinyl-LL-2,6-diaminoheptanedioate <=> LL-2,6-Diaminoheptanedioate. N-Succinyl-LL-2,6-diaminoheptanedioate + H2O <=> Succinate + LL-2,6-Diaminoheptanedioate (R02734, EC 3.5.1.18). Catalysed by succinyl-diaminopimelate desuccinylase: dapE (H5J25_07880).
(8) LL-2,6-Diaminoheptanedioate <=> meso-2,6-Diaminoheptanedioate (R02735, EC 5.1.1.7). Catalysed by diaminopimelate epimerase: dapF (H5J25_16150).
(9) meso-2,6-Diaminoheptanedioate <=> L-Lysine. meso-2,6-Diaminoheptanedioate <=> L-Lysine + CO2 (R00451, EC 4.1.1.20). Catalysed by diaminopimelate decarboxylase: H5J25_05865.

[Deoxyribonucleotide biosynthesis, ADP/GDP/CDP/UDP => dATP/dGTP/dCTP/dUTP (module M00053, complete in this genome)]
(1) ADP <=> dADP. dADP + Thioredoxin disulfide + H2O <=> Thioredoxin + ADP (R02017, EC 1.17.4.1). Catalysed by ribonucleoside-diphosphate reductase alpha chain: H5J25_04995; ribonucleoside-diphosphate reductase beta chain: H5J25_05015.
(2) dADP <=> dATP. ATP + dADP <=> ADP + dATP (R01137, EC 2.7.4.6). Catalysed by nucleoside-diphosphate kinase: ndk (H5J25_09390).
(3) New starting compound: GDP <=> dGDP. dGDP + Thioredoxin disulfide + H2O <=> GDP + Thioredoxin (R02019, EC 1.17.4.1). Catalysed by ribonucleoside-diphosphate reductase alpha chain: H5J25_04995; ribonucleoside-diphosphate reductase beta chain: H5J25_05015.
(4) dGDP <=> dGTP. ATP + dGDP <=> ADP + dGTP (R01857, EC 2.7.4.6). Catalysed by nucleoside-diphosphate kinase: ndk.
(5) New starting compound: CDP <=> dCDP. dCDP + Thioredoxin disulfide + H2O <=> Thioredoxin + CDP (R02024, EC 1.17.4.1). Catalysed by ribonucleoside-diphosphate reductase alpha chain: H5J25_04995; ribonucleoside-diphosphate reductase beta chain: H5J25_05015.
(6) dCDP <=> dCTP. ATP + dCDP <=> ADP + dCTP (R02326, EC 2.7.4.6). Catalysed by nucleoside-diphosphate kinase: ndk.
(7) New starting compound: UDP <=> dUDP. dUDP + Thioredoxin disulfide + H2O <=> Thioredoxin + UDP (R02018, EC 1.17.4.1). Catalysed by ribonucleoside-diphosphate reductase alpha chain: H5J25_04995; ribonucleoside-diphosphate reductase beta chain: H5J25_05015.
(8) dUDP <=> dUTP. ATP + dUDP <=> ADP + dUTP (R02331, EC 2.7.4.6). Catalysed by nucleoside-diphosphate kinase: ndk.

[Gluconeogenesis, oxaloacetate => fructose-6P (module M00003, complete in this genome)]
(1) Oxaloacetate <=> Phosphoenolpyruvate. ATP + Oxaloacetate <=> ADP + Phosphoenolpyruvate + CO2 (R00341, EC 4.1.1.49). Catalysed by phosphoenolpyruvate carboxykinase (ATP): H5J25_09445.
(2) Phosphoenolpyruvate <=> 2-Phospho-D-glycerate. 2-Phospho-D-glycerate <=> Phosphoenolpyruvate + H2O (R00658, EC 4.2.1.11). Catalysed by enolase 1/2/3: eno (H5J25_08555).
(3) 2-Phospho-D-glycerate <=> 3-Phospho-D-glycerate (R01518, EC 5.4.2.11). Catalysed by 2,3-bisphosphoglycerate-dependent phosphoglycerate mutase: gpmA (H5J25_14400).
(4) 3-Phospho-D-glycerate <=> 3-Phospho-D-glyceroyl phosphate. ATP + 3-Phospho-D-glycerate <=> ADP + 3-Phospho-D-glyceroyl phosphate (R01512, EC 2.7.2.3). Catalysed by phosphoglycerate kinase: H5J25_11670.
(5) 3-Phospho-D-glyceroyl phosphate <=> D-Glyceraldehyde 3-phosphate. D-Glyceraldehyde 3-phosphate + Orthophosphate + NAD+ <=> 3-Phospho-D-glyceroyl phosphate + NADH + H+ (R01061, EC 1.2.1.12). Catalysed by glyceraldehyde 3-phosphate dehydrogenase (phosphorylating): gap (H5J25_11680).
(6) D-Glyceraldehyde 3-phosphate <=> Glycerone phosphate (R01015, EC 5.3.1.1). Catalysed by triosephosphate isomerase (TIM): H5J25_07825.
(7) Glycerone phosphate + D-Glyceraldehyde 3-phosphate <=> D-Fructose 1,6-bisphosphate. D-Fructose 1,6-bisphosphate <=> Glycerone phosphate + D-Glyceraldehyde 3-phosphate (R01068, EC 4.1.2.13). Catalysed by fructose-bisphosphate aldolase, class I: H5J25_11660.
(8) D-Fructose 1,6-bisphosphate <=> D-Fructose 6-phosphate. D-Fructose 1,6-bisphosphate + H2O <=> D-Fructose 6-phosphate + Orthophosphate (R00762, EC 3.1.3.11). Catalysed by fructose-1,6-bisphosphatase II / sedoheptulose-1,7-bisphosphatase: glpX (H5J25_13000).

[Shikimate pathway, phosphoenolpyruvate + erythrose-4P => chorismate (module M00022, complete in this genome)]
(1) Phosphoenolpyruvate + D-Erythrose 4-phosphate <=> 2-Dehydro-3-deoxy-D-arabino-heptonate 7-phosphate. Phosphoenolpyruvate + D-Erythrose 4-phosphate + H2O <=> 2-Dehydro-3-deoxy-D-arabino-heptonate 7-phosphate + Orthophosphate (R01826, EC 2.5.1.54). Catalysed by 3-deoxy-7-phosphoheptulonate synthase: H5J25_12750.
(2) 2-Dehydro-3-deoxy-D-arabino-heptonate 7-phosphate <=> 3-Dehydroquinate. 2-Dehydro-3-deoxy-D-arabino-heptonate 7-phosphate <=> 3-Dehydroquinate + Orthophosphate (R03083, EC 4.2.3.4). Catalysed by 3-dehydroquinate synthase: H5J25_08810.
(3) 3-Dehydroquinate <=> 3-Dehydroshikimate. 3-Dehydroquinate <=> 3-Dehydroshikimate + H2O (R03084, EC 4.2.1.10). Catalysed by 3-dehydroquinate dehydratase II: aroQ (H5J25_06230).
(4) 3-Dehydroshikimate <=> Shikimate. Shikimate + NADP+ <=> 3-Dehydroshikimate + NADPH + H+ (R02413, EC 1.1.1.25). Catalysed by shikimate dehydrogenase: H5J25_17750.
(5) Shikimate <=> Shikimate 3-phosphate. ATP + Shikimate <=> ADP + Shikimate 3-phosphate (R02412, EC 2.7.1.71). Catalysed by shikimate kinase: H5J25_08815.
(6) Shikimate 3-phosphate <=> 5-O-(1-Carboxyvinyl)-3-phosphoshikimate. Phosphoenolpyruvate + Shikimate 3-phosphate <=> Orthophosphate + 5-O-(1-Carboxyvinyl)-3-phosphoshikimate (R03460, EC 2.5.1.19). Catalysed by 3-phosphoshikimate 1-carboxyvinyltransferase: aroA (H5J25_11450).
(7) 5-O-(1-Carboxyvinyl)-3-phosphoshikimate <=> Chorismate. 5-O-(1-Carboxyvinyl)-3-phosphoshikimate <=> Chorismate + Orthophosphate (R01714, EC 4.2.3.5). Catalysed by chorismate synthase: aroC (H5J25_03295).

[Citrate cycle, first carbon oxidation, oxaloacetate => 2-oxoglutarate (module M00010, complete in this genome)]
(1) Oxaloacetate + Acetyl-CoA <=> Citrate. Citrate + CoA <=> Acetyl-CoA + H2O + Oxaloacetate (R00351, EC 2.3.3.1). Catalysed by citrate synthase: H5J25_07760.
(2) Citrate <=> Isocitrate. Citrate <=> cis-Aconitate + H2O (R01325, EC 4.2.1.3). Catalysed by aconitate hydratase: acnA (H5J25_08360). Then: Isocitrate <=> cis-Aconitate + H2O (R01900, EC 4.2.1.3). Catalysed by aconitate hydratase: acnA. Alternatively: Citrate <=> Isocitrate (R01324, EC 4.2.1.3). Catalysed by aconitate hydratase: acnA.
(3) Isocitrate <=> 2-Oxoglutarate. Isocitrate + NADP+ <=> Oxalosuccinate + NADPH + H+ (R01899, EC 1.1.1.42). Catalysed by isocitrate dehydrogenase: H5J25_09100. Then: Oxalosuccinate <=> 2-Oxoglutarate + CO2 (R00268, EC 1.1.1.42). Catalysed by isocitrate dehydrogenase: H5J25_09100. Alternatively: Isocitrate + NADP+ <=> 2-Oxoglutarate + CO2 + NADPH + H+ (R00267, EC 1.1.1.42). Catalysed by isocitrate dehydrogenase: H5J25_09100.

[Lycopene biosynthesis, geranylgeranyl-PP => lycopene (module M00097, complete in this genome)]
(1) Geranylgeranyl diphosphate <=> Prephytoene diphosphate. 2 Geranylgeranyl diphosphate <=> Diphosphate + Prephytoene diphosphate (R02065, EC 2.5.1.32). Catalysed by 15-cis-phytoene synthase: H5J25_09780, H5J25_18465.
(2) Prephytoene diphosphate <=> 15-cis-Phytoene. Prephytoene diphosphate <=> Diphosphate + 15-cis-Phytoene (R04218, EC 2.5.1.32). Catalysed by 15-cis-phytoene synthase: H5J25_09780, H5J25_18465.
(3) 15-cis-Phytoene <=> 15,9'-dicis-Phytofluene. Reaction R09653. No gene is listed for this step.
(4) 15,9'-dicis-Phytofluene <=> 9,15,9'-tricis-zeta-Carotene. Reaction R09654. No gene is listed for this step.
(5) 9,15,9'-tricis-zeta-Carotene <=> 9,9'-dicis-zeta-Carotene. Reaction R09655. No gene is listed for this step.
(6) 9,9'-dicis-zeta-Carotene <=> 7,9,9'-tricis-Neurosporene. Reaction R09656. No gene is listed for this step.
(7) 7,9,9'-tricis-Neurosporene <=> 7,9,7',9'-tetracis-Lycopene. Reaction R09658. No gene is listed for this step.
(8) 7,9,7',9'-tetracis-Lycopene <=> Lycopene. Reaction R07512. No gene is listed for this step.
(9) From the product of step 2: 15-cis-Phytoene <=> all-trans-Phytofluene. 15-cis-Phytoene + Acceptor <=> all-trans-Phytofluene + Reduced acceptor (R09692, EC 1.3.99.28, 1.3.99.29, 1.3.99.31). Catalysed by phytoene desaturase: H5J25_18455.
(10) all-trans-Phytofluene <=> all-trans-zeta-Carotene. all-trans-Phytofluene + Acceptor <=> all-trans-zeta-Carotene + Reduced acceptor (R04787, EC 1.3.99.28, 1.3.99.29, 1.3.99.31). Catalysed by phytoene desaturase: H5J25_18455.
(11) all-trans-zeta-Carotene <=> all-trans-Neurosporene. all-trans-zeta-Carotene + Reduced acceptor + Oxygen <=> all-trans-Neurosporene + 2 H2O + Acceptor (R04798, EC 1.3.99.26, 1.3.99.28, 1.3.99.31). Catalysed by phytoene desaturase: H5J25_18455.
(12) all-trans-Neurosporene <=> Lycopene. all-trans-Neurosporene + Reduced acceptor + Oxygen <=> Lycopene + Acceptor + 2 H2O (R04800, EC 1.3.99.26, 1.3.99.31). Catalysed by phytoene desaturase: H5J25_18455.

[Pyrimidine deoxyribonucleotide biosynthesis, UDP => dTTP (module M00938, complete in this genome)]
(1) UDP <=> dUDP. Reaction R02018 (H5J25_04995, H5J25_05015), as in step 7 of module M00053.
(2) dUDP <=> dUTP. Reaction R02331 (ndk), as in step 8 of module M00053.
(3) dUTP <=> dUMP. dUTP + H2O <=> dUMP + Diphosphate (R02100, EC 3.6.1.23). Catalysed by dUTP diphosphatase: dut (H5J25_07650).
(4) dUMP <=> dTMP. dUMP + 5,10-Methylenetetrahydrofolate <=> Dihydrofolate + dTMP (R02101, EC 2.1.1.45). Catalysed by thymidylate synthase: thyA (H5J25_06365).
(5) dTMP <=> dTDP. ATP + dTMP <=> ADP + dTDP (R02094, EC 2.7.4.9). Catalysed by dTMP kinase: H5J25_09225.
(6) dTDP <=> dTTP. ATP + dTDP <=> ADP + dTTP (R02093, EC 2.7.4.6). Catalysed by nucleoside-diphosphate kinase: ndk.

[Guanine ribonucleotide biosynthesis, IMP => GDP,GTP (module M00050, complete in this genome)]
(1) IMP <=> Xanthosine 5'-phosphate. IMP + NAD+ + H2O <=> Xanthosine 5'-phosphate + NADH + H+ (R01130, EC 1.1.1.205). Catalysed by IMP dehydrogenase: guaB (H5J25_09440).
